Amino acid metabolism: Phenylalanine, Tyrosine, Tryptophan biosynthesis in an organism or community that the file does not name
Subsystem of iLB1025 (pwendering/respiration_modelling), a genome-scale metabolic model of an organism or community that the file does not name. It holds 3 reactions and 3 genes.
The model file names no subsystems; reactions are grouped by the subsystem or pathway that their identifiers have in BiGG, VMH, KEGG or MetaCyc, so a group may be only a fragment of its pathway.

- L-Aspartate + Prephenate <=> L-Arogenate + Oxaloacetate in the chloroplast. aspartate---prephenate aminotransferase, encoded by 304116.
- L-Arogenate + NADP+ => CO2 + NADPH + L-Tyrosine in the chloroplast. arogenate dehydrogenase, encoded by 309492.
- Oxygen + L-Phenylalanine + Tetrahydrobiopterin => 4a-Hydroxytetrahydrobiopterin + L-Tyrosine in the cytoplasm. phenylalanine hydroxylase, encoded by 300139.

Genes: 304116, 309492, 300139